A KEGG organism pathway
Organism: Ensifer adhaerens Casida A (Prokaryotes > Bacteria > Alphaproteobacteria > Ensifer)
Genes are placed on KEGG's reference pathway by orthology. The organism may not use every step.

Reaction sequence 1
Step 1: Uracil <=> 5,6-Dihydrouracil. 5,6-Dihydrouracil + NAD+ <=> Uracil + NADH + H+ (R00977, EC 1.3.1.1). Catalysed by dihydropyrimidine dehydrogenase (NAD+) subunit PreT: FA04_13000; dihydropyrimidine dehydrogenase (NAD+) subunit PreA: FA04_13005.
Step 2: 5,6-Dihydrouracil <=> 3-Ureidopropionate. 5,6-Dihydrouracil + H2O <=> 3-Ureidopropionate (R02269, EC 3.5.2.2). Catalysed by dihydropyrimidinase: FA04_13040.
Step 3: 3-Ureidopropionate => beta-Alanine. 3-Ureidopropionate + H2O <=> beta-Alanine + CO2 + Ammonia (R00905, EC 3.5.1.6). Catalysed by beta-ureidopropionase / N-carbamoyl-L-amino-acid hydrolase: FA04_11355, FA04_13035, FA04_21590, FA04_23475, FA04_26105.
Step 4: New starting compound: Thymine <=> (R)-5,6-Dihydrothymine. (R)-5,6-Dihydrothymine + NAD+ <=> Thymine + NADH + H+ (R11026, EC 1.3.1.1). Catalysed by dihydropyrimidine dehydrogenase (NAD+) subunit PreT: FA04_13000; dihydropyrimidine dehydrogenase (NAD+) subunit PreA: FA04_13005.
Step 5: (R)-5,6-Dihydrothymine <=> (R)-3-Ureidoisobutyrate. (R)-5,6-Dihydrothymine + H2O <=> (R)-3-Ureidoisobutyrate (R03055, EC 3.5.2.2). Catalysed by dihydropyrimidinase: FA04_13040.
Step 6: (R)-3-Ureidoisobutyrate => (R)-3-Amino-2-methylpropanoate. (R)-3-Ureidoisobutyrate + H2O <=> (R)-3-Amino-2-methylpropanoate + CO2 + Ammonia (R04666, EC 3.5.1.6). Catalysed by beta-ureidopropionase / N-carbamoyl-L-amino-acid hydrolase: FA04_11355, FA04_13035, FA04_21590, FA04_23475, FA04_26105.

Reaction sequence 2
Step 1: UDP => dUDP. dUDP + Thioredoxin disulfide + H2O <=> Thioredoxin + UDP (R02018, EC 1.17.4.1). Catalysed by ribonucleoside-diphosphate reductase alpha chain: FA04_07105, FA04_26405; ribonucleoside-diphosphate reductase beta chain: FA04_26410.
Step 2: dUDP <=> dUTP. ATP + dUDP <=> ADP + dUTP (R02331, EC 2.7.4.6). Catalysed by nucleoside-diphosphate kinase: FA04_04455.
Step 3: dUTP => dUMP. dUTP + H2O <=> dUMP + Diphosphate (R02100, EC 3.6.1.23). Catalysed by dUTP diphosphatase: FA04_19590.
Step 4: dUMP => dTMP. dUMP + 5,10-Methylenetetrahydrofolate <=> Dihydrofolate + dTMP (R02101, EC 2.1.1.45). Catalysed by thymidylate synthase: FA04_10655.
Step 5: dTMP => dTDP. ATP + dTMP <=> ADP + dTDP (R02094, EC 2.7.4.9). Catalysed by dTMP kinase: FA04_07335.
Step 6: dTDP <=> dTTP. ATP + dTDP <=> ADP + dTTP (R02093, EC 2.7.4.6). Catalysed by nucleoside-diphosphate kinase: FA04_04455.

Reaction sequence 3
Step 1: UMP <=> UDP. ATP + UMP <=> ADP + UDP (R00158, EC 2.7.4.22). Catalysed by uridylate kinase: FA04_06320.
Step 2: UDP <=> UTP. ATP + UDP <=> ADP + UTP (R00156, EC 2.7.4.6). Catalysed by nucleoside-diphosphate kinase: FA04_04455.
Step 3: UTP => CTP. ATP + UTP + Ammonia <=> ADP + Orthophosphate + CTP (R00571, EC 6.3.4.2). Catalysed by CTP synthase: FA04_05970. Alternatively: ATP + UTP + L-Glutamine + H2O <=> ADP + Orthophosphate + CTP + L-Glutamate (R00573, EC 6.3.4.2). Catalysed by CTP synthase: FA04_05970.
Step 4: CTP <=> CDP. ATP + CDP <=> ADP + CTP (R00570, EC 2.7.4.6). Catalysed by nucleoside-diphosphate kinase: FA04_04455.

Reaction sequence 4
Step 1: ADP => dADP. dADP + Thioredoxin disulfide + H2O <=> Thioredoxin + ADP (R02017, EC 1.17.4.1). Catalysed by ribonucleoside-diphosphate reductase alpha chain: FA04_07105, FA04_26405; ribonucleoside-diphosphate reductase beta chain: FA04_26410.
Step 2: dADP => dATP. ATP + dADP <=> ADP + dATP (R01137, EC 2.7.4.6). Catalysed by nucleoside-diphosphate kinase: FA04_04455.
Step 3: New starting compound: GDP => dGDP. dGDP + Thioredoxin disulfide + H2O <=> GDP + Thioredoxin (R02019, EC 1.17.4.1). Catalysed by ribonucleoside-diphosphate reductase alpha chain: FA04_07105, FA04_26405; ribonucleoside-diphosphate reductase beta chain: FA04_26410.
Step 4: dGDP => dGTP. ATP + dGDP <=> ADP + dGTP (R01857, EC 2.7.4.6). Catalysed by nucleoside-diphosphate kinase: FA04_04455.
Step 5: New starting compound: CDP => dCDP. dCDP + Thioredoxin disulfide + H2O <=> Thioredoxin + CDP (R02024, EC 1.17.4.1). Catalysed by ribonucleoside-diphosphate reductase alpha chain: FA04_07105, FA04_26405; ribonucleoside-diphosphate reductase beta chain: FA04_26410.
Step 6: dCDP <=> dCTP. ATP + dCDP <=> ADP + dCTP (R02326, EC 2.7.4.6). Catalysed by nucleoside-diphosphate kinase: FA04_04455.
Step 7: New starting compound: UDP => dUDP. Reaction R02018 (FA04_07105, FA04_26405, FA04_26410), as in step 1 of reaction sequence 2.
Step 8: dUDP <=> dUTP. Reaction R02331 (FA04_04455), as in step 2 of reaction sequence 2.

Reaction sequence 5
Step 1: L-Glutamine => Carbamoyl phosphate. 2 ATP + L-Glutamine + HCO3- + H2O <=> 2 ADP + Orthophosphate + L-Glutamate + Carbamoyl phosphate (R00575, EC 6.3.5.5). Catalysed by carbamoyl-phosphate synthase large subunit: FA04_07225, FA04_24895; carbamoyl-phosphate synthase small subunit: FA04_11835.
Step 2: Carbamoyl phosphate => N-Carbamoyl-L-aspartate. Carbamoyl phosphate + L-Aspartate <=> Orthophosphate + N-Carbamoyl-L-aspartate (R01397, EC 2.1.3.2). Catalysed by aspartate carbamoyltransferase catalytic subunit: FA04_05220.
Step 3: N-Carbamoyl-L-aspartate <=> (S)-Dihydroorotate. (S)-Dihydroorotate + H2O <=> N-Carbamoyl-L-aspartate (R01993, EC 3.5.2.3). Catalysed by dihydroorotase: FA04_00550, FA04_05215, FA04_20045.
Step 4: (S)-Dihydroorotate <=> Orotate. (S)-Dihydroorotate + Quinone <=> Orotate + Hydroquinone (R01868, EC 1.3.5.2). Catalysed by dihydroorotate dehydrogenase: FA04_00920.
Step 5: Orotate + 5-Phospho-alpha-D-ribose 1-diphosphate <=> Orotidine 5'-phosphate. Orotidine 5'-phosphate + Diphosphate <=> Orotate + 5-Phospho-alpha-D-ribose 1-diphosphate (R01870, EC 2.4.2.10). Catalysed by orotate phosphoribosyltransferase: FA04_00555.
Step 6: Orotidine 5'-phosphate => UMP. Orotidine 5'-phosphate <=> UMP + CO2 (R00965, EC 4.1.1.23). Catalysed by orotidine-5'-phosphate decarboxylase: FA04_19415.

Further reactions
* Uracil => (Z)-3-Ureidoacrylate peracid. Uracil + Reduced FMN + Oxygen <=> (Z)-3-Ureidoacrylate peracid + FMN (R09936, EC 1.14.99.46). Catalysed by flavin reductase: FA04_27320.
* Uracil => UMP. UMP + Diphosphate <=> Uracil + 5-Phospho-alpha-D-ribose 1-diphosphate (R00966, EC 2.4.2.9). Catalysed by uracil phosphoribosyltransferase: FA04_18165.
* UMP => Uridine. UMP + H2O <=> Uridine + Orthophosphate (R00963, EC 3.1.3.5). Catalysed by 5'/3'-nucleotidase: FA04_06495; 5'-nucleotidase / UDP-sugar diphosphatase: FA04_15195.
* Uracil <=> Pseudouridine 5'-phosphate. Uracil + D-Ribose 5-phosphate <=> Pseudouridine 5'-phosphate + H2O (R01055, EC 4.2.1.70). Catalysed by pseudouridylate synthase: FA04_07770.
* dUMP => dUDP. ATP + dUMP <=> ADP + dUDP (R02098, EC 2.7.4.9). Catalysed by dTMP kinase: FA04_07335.
* dUMP => Deoxyuridine. dUMP + H2O <=> Deoxyuridine + Orthophosphate (R02102, EC 3.1.3.5, 3.1.3.89). Catalysed by 5'/3'-nucleotidase: FA04_06495; 5'-nucleotidase: FA04_04135; 5'-nucleotidase / UDP-sugar diphosphatase: FA04_15195.
* Deoxyuridine => dUMP. ATP + Deoxyuridine <=> ADP + dUMP (R02099, EC 2.7.1.21). Catalysed by thymidine kinase: FA04_12305.
* Deoxyuridine <=> Uracil. Deoxyuridine + Orthophosphate <=> Uracil + 2-Deoxy-D-ribose 1-phosphate (R02484, EC 2.4.2.4). Catalysed by thymidine phosphorylase: FA04_18155.
* dTMP => Thymidine. dTMP + H2O <=> Thymidine + Orthophosphate (R01569, EC 3.1.3.5, 3.1.3.89). Catalysed by 5'/3'-nucleotidase: FA04_06495; 5'-nucleotidase: FA04_04135; 5'-nucleotidase / UDP-sugar diphosphatase: FA04_15195.
* Thymidine => dTMP. ATP + Thymidine <=> ADP + dTMP (R01567, EC 2.7.1.21). Catalysed by thymidine kinase: FA04_12305.
* Thymidine <=> Thymine + 2-Deoxy-D-ribose 1-phosphate. Thymidine + Orthophosphate <=> Thymine + 2-Deoxy-D-ribose 1-phosphate (R01570, EC 2.4.2.4). Catalysed by thymidine phosphorylase: FA04_18155.
* dTTP => dTMP. dTTP + H2O <=> dTMP + Diphosphate (R11323, EC 3.6.1.9, 3.6.1.-). Catalysed by nucleoside triphosphate diphosphatase: FA04_06140; nucleoside triphosphate pyrophosphatase: FA04_01130, FA04_17730.
* UTP => UMP. UTP + H2O <=> UMP + Diphosphate (R00662, EC 3.6.1.9, 3.6.1.-). Catalysed by nucleoside triphosphate diphosphatase: FA04_06140; nucleoside triphosphate pyrophosphatase: FA04_01130, FA04_17730.
* CTP => CMP. CTP + H2O <=> CMP + Diphosphate (R00515, EC 3.6.1.9, 3.6.1.-). Catalysed by nucleoside triphosphate diphosphatase: FA04_06140; nucleoside triphosphate pyrophosphatase: FA04_01130, FA04_17730.
* Cytosine => Uracil. Cytosine + H2O <=> Uracil + Ammonia (R00974, EC 3.5.4.1). Catalysed by cytosine/creatinine deaminase: FA04_27275, FA04_29640.
* CMP => Cytidine. CMP + H2O <=> Cytidine + Orthophosphate (R00511, EC 3.1.3.5). Catalysed by 5'/3'-nucleotidase: FA04_06495; 5'-nucleotidase / UDP-sugar diphosphatase: FA04_15195.
* CMP <=> CDP. ATP + CMP <=> ADP + CDP (R00512, EC 2.7.4.25). Catalysed by CMP/dCMP kinase: FA04_18850.
* dCMP => Deoxycytidine. dCMP + H2O <=> Deoxycytidine + Orthophosphate (R01664, EC 3.1.3.5, 3.1.3.89). Catalysed by 5'/3'-nucleotidase: FA04_06495; 5'-nucleotidase: FA04_04135; 5'-nucleotidase / UDP-sugar diphosphatase: FA04_15195.
* dCMP <=> dCDP. ATP + dCMP <=> ADP + dCDP (R01665, EC 2.7.4.25). Catalysed by CMP/dCMP kinase: FA04_18850.
* 2'-Deoxy-5-hydroxymethylcytidine-5'-diphosphate => 2'-Deoxy-5-hydroxymethylcytidine-5'-triphosphate. 2'-Deoxy-5-hydroxymethylcytidine-5'-diphosphate + ATP <=> 2'-Deoxy-5-hydroxymethylcytidine-5'-triphosphate + ADP (R00139, EC 2.7.4.6). Catalysed by nucleoside-diphosphate kinase: FA04_04455.
* Deoxycytidine => Deoxyuridine. Deoxycytidine + H2O <=> Deoxyuridine + Ammonia (R02485, EC 3.5.4.5). Catalysed by cytidine deaminase: FA04_18145.
* dCTP => dUTP. dCTP + H2O <=> dUTP + Ammonia (R02325, EC 3.5.4.13). Catalysed by dCTP deaminase: FA04_00770.
* Cytidine => Uridine. Cytidine + H2O <=> Uridine + Ammonia (R01878, EC 3.5.4.5). Catalysed by cytidine deaminase: FA04_18145.
* 5-Methylcytosine => Thymine. 5-Methylcytosine + H2O <=> Thymine + Ammonia (R01411, EC 3.5.4.1). Catalysed by cytosine/creatinine deaminase: FA04_27275, FA04_29640.
* 2',3'-Cyclic UMP => 3'-UMP. 2',3'-Cyclic UMP + H2O <=> 3'-UMP (R03538, EC 3.1.4.16). Catalysed by 2',3'-cyclic-nucleotide 2'-phosphodiesterase / 3'-nucleotidase: cpdB (FA04_06970); 2',3'-cyclic-nucleotide 2'-phosphodiesterase: FA04_14935.
* 3'-UMP => Uridine. 3'-UMP + H2O <=> Uridine + Orthophosphate (R01877, EC 3.1.3.6). Catalysed by 2',3'-cyclic-nucleotide 2'-phosphodiesterase / 3'-nucleotidase: cpdB; 5'/3'-nucleotidase: FA04_06495.
* 2',3'-Cyclic CMP => 3'-CMP. 2',3'-Cyclic CMP + H2O <=> 3'-CMP (R03929, EC 3.1.4.16). Catalysed by 2',3'-cyclic-nucleotide 2'-phosphodiesterase / 3'-nucleotidase: cpdB; 2',3'-cyclic-nucleotide 2'-phosphodiesterase: FA04_14935.
* 3'-CMP => Cytidine. 3'-CMP + H2O <=> Cytidine + Orthophosphate (R02370, EC 3.1.3.6). Catalysed by 2',3'-cyclic-nucleotide 2'-phosphodiesterase / 3'-nucleotidase: cpdB; 5'/3'-nucleotidase: FA04_06495.

This pathway is Pyrimidine metabolism - Ensifer adhaerens Casida A.
KEGG pathway eah00240
Class: Metabolism > Nucleotide metabolism

Modules complete in this genome
* Pyrimidine degradation, uracil => beta-alanine, thymine => 3-aminoisobutanoate (M00046)
* Pyrimidine ribonucleotide biosynthesis, UMP => UDP/UTP,CDP/CTP (M00052)
* Deoxyribonucleotide biosynthesis, ADP/GDP/CDP/UDP => dATP/dGTP/dCTP/dUTP (M00053)
* Pyrimidine deoxyribonucleotide biosynthesis, UDP => dTTP (M00938)
